Path2Models BMID000000140826: Phenylalanine metabolism
Organism: Halothiobacillus neapolitanus (strain ATCC 23641 / c2)
12 reactions and 11 genes.
The model assigns no subsystems; reactions are grouped by the KEGG pathway of their KEGG reaction, so a group may be only a fragment of its pathway. Arrows are two-way because the pipeline did not curate directions.

reaction | equation | compartment | EC | gene rule | PMID
MNXR32168_i: L-Phenylalanine:2-oxoglutarate aminotransferase | 2-oxoglutarate + L-phenylalanine <=> keto-phenylpyruvate + L-glutamate | intracellular | 2.6.1.1, 2.6.1.24, 2.6.1.42, 2.6.1.5, 2.6.1.57, 2.6.1.58, 2.6.1.60, 2.6.1.7, 2.6.1.9 | Hneap_0768 or Hneap_1335 or Hneap_0353 | -
MNXR14849_i: D-Phenylalanine:2-oxoglutarate aminotransferase | 2-oxoglutarate + D-phenylalanine zwitterion <=> keto-phenylpyruvate + D-glutamate | intracellular | 2.6.1.21 | Hneap_1266 | -
MNXR59246_i: D-phenylalanine:acceptor oxidoreductase (deaminating) | H2O + D-phenylalanine zwitterion + an oxidized electron acceptor <=> NH4(+) + keto-phenylpyruvate + AH2 | intracellular | 1.4.99.1 | Hneap_2389 | -
MNXR706_i: 2-phenylacetamide amidohydrolase | H(+) + H2O + 2-phenylacetamide <=> H(+) + NH4(+) + phenylacetate | intracellular | 3.5.1.4 | Hneap_1592 | -
MNXR7121_i: L-phenylalanine:NAD+ oxidoreductase (deaminating) | H2O + NAD(+) + L-phenylalanine <=> H(+) + NADH(2-) + NH4(+) + keto-phenylpyruvate | intracellular | 1.4.1.20, 1.4.1.9 | Hneap_0353 or Hneap_0768 or Hneap_1335 | -
MNXR1169_i: trans-cinnamate,NADH:oxygen oxidoreductase (2,3-hydroxylating) | H(+) + NADH(2-) + dioxygen + (2E)-3-phenylprop-2-enoate <=> (2E)-3-(cis-5,6-dihydroxycyclohexa-1,3-dien-1-yl)prop-2-enoate + NAD(+) | intracellular | 1.14.12.19 | Hneap_1197 | -
MNXR4410_i: 3-phenylpropanoate,NADH:oxygen oxidoreductase (2,3-hydroxylating) | H(+) + NADH(2-) + 3-phenylpropionate + dioxygen <=> 3-(cis-5,6-dihydroxycyclohexa-1,3-dienyl)propanoate + NAD(+) | intracellular | 1.14.12.19 | Hneap_1197 | -
MNXR353_i: acetaldehyde:NAD+ oxidoreductase (CoA-acetylating) | H(+) + NADH(2-) + acetyl-CoA(4-) <=> CoA + acetaldehyde + NAD(+) | intracellular | 1.2.1.10 | MetaCyc_GIVV_2254_MONOMER | -
MNXR10200_i: L-Phenylalanine:oxygen oxidoreductase (deaminating) | H2O + dioxygen + L-phenylalanine <=> NH4(+) + keto-phenylpyruvate + hydrogen peroxide | intracellular | 1.4.3.2 | Hneap_0353 or Hneap_0768 or Hneap_1335 | -
MNXR8072_i: L-phenylalanine:pyruvate aminotransferase | pyruvate + L-phenylalanine <=> keto-phenylpyruvate + L-alanine zwitterion | intracellular | 2.6.1.58 | Hneap_0353 or Hneap_0768 or Hneap_1335 | -
MNXR3787_i: N-Benzoylglycine amidohydrolase | benzoate + glycine <=> N-benzoylglycine + H2O | intracellular | 3.5.1.32 | Hneap_2199 or MetaCyc_GIVV_2251_MONOMER | -
MNXR59176_i: L-Phenylalanine:oxygen 2-oxidoreductase (decarboxylating) | dioxygen + L-phenylalanine <=> CO(2) + 2-phenylacetamide | intracellular | 1.11.1.21, 1.11.1.7 | Hneap_2177 | -

Genes: Hneap_0768, Hneap_1335, Hneap_0353, Hneap_1266, Hneap_2389, Hneap_1592, Hneap_1197, Hneap_2199, MetaCyc_GIVV_2251_MONOMER, Hneap_2177, MetaCyc_GIVV_2254_MONOMER